A KEGG organism pathway
Organism: Shewanella sp. WE21 (Prokaryotes > Bacteria > other Gammaproteobacteria > Shewanella)
Genes are placed on KEGG's reference pathway by orthology. The organism may not use every step.

Reaction sequence 1:
Step 1: D-Fructose 6-phosphate => D-Glucosamine 6-phosphate. L-Glutamine + D-Fructose 6-phosphate <=> L-Glutamate + D-Glucosamine 6-phosphate (R00768, EC 2.6.1.16). Catalysed by glutamine---fructose-6-phosphate transaminase (isomerizing): CKQ84_02050, glmS (CKQ84_07610).
Step 2: D-Glucosamine 6-phosphate => alpha-D-Glucosamine 1-phosphate. alpha-D-Glucosamine 1-phosphate <=> D-Glucosamine 6-phosphate (R02060, EC 5.4.2.10). Catalysed by phosphoglucosamine mutase: CKQ84_13645.
Step 3: alpha-D-Glucosamine 1-phosphate => N-Acetyl-alpha-D-glucosamine 1-phosphate. Acetyl-CoA + alpha-D-Glucosamine 1-phosphate <=> CoA + N-Acetyl-alpha-D-glucosamine 1-phosphate (R05332, EC 2.3.1.157). Catalysed by bifunctional UDP-N-acetylglucosamine pyrophosphorylase / glucosamine-1-phosphate N-acetyltransferase: glmU (CKQ84_07625).
Step 4: N-Acetyl-alpha-D-glucosamine 1-phosphate => UDP-N-acetyl-alpha-D-glucosamine. UTP + N-Acetyl-alpha-D-glucosamine 1-phosphate <=> Diphosphate + UDP-N-acetyl-alpha-D-glucosamine (R00416, EC 2.7.7.23). Catalysed by bifunctional UDP-N-acetylglucosamine pyrophosphorylase / glucosamine-1-phosphate N-acetyltransferase: glmU.
Step 5: UDP-N-acetyl-alpha-D-glucosamine => UDP-N-acetyl-3-(1-carboxyvinyl)-D-glucosamine. Phosphoenolpyruvate + UDP-N-acetyl-alpha-D-glucosamine <=> UDP-N-acetyl-3-(1-carboxyvinyl)-D-glucosamine + Orthophosphate (R00660, EC 2.5.1.7). Catalysed by UDP-N-acetylglucosamine 1-carboxyvinyltransferase: murA (CKQ84_11630).
Step 6: UDP-N-acetyl-3-(1-carboxyvinyl)-D-glucosamine => UDP-N-acetylmuramate. UDP-N-acetylmuramate + NAD+ <=> UDP-N-acetyl-3-(1-carboxyvinyl)-D-glucosamine + NADH + H+ (R03191, EC 1.3.1.98). Catalysed by UDP-N-acetylmuramate dehydrogenase: CKQ84_09175. Alternatively: UDP-N-acetylmuramate + NADP+ <=> UDP-N-acetyl-3-(1-carboxyvinyl)-D-glucosamine + NADPH + H+ (R03192, EC 1.3.1.98). Catalysed by UDP-N-acetylmuramate dehydrogenase: CKQ84_09175.

Reaction sequence 2:
Step 1: D-Ribulose 5-phosphate => D-Arabinose 5-phosphate. D-Arabinose 5-phosphate <=> D-Ribulose 5-phosphate (R01530, EC 5.3.1.13). Catalysed by arabinose-5-phosphate isomerase: CKQ84_11595.
Step 2: D-Arabinose 5-phosphate => 3-Deoxy-D-manno-octulosonate 8-phosphate. 3-Deoxy-D-manno-octulosonate 8-phosphate + Orthophosphate <=> Phosphoenolpyruvate + D-Arabinose 5-phosphate + H2O (R03254, EC 2.5.1.55). Catalysed by 2-dehydro-3-deoxyphosphooctonate aldolase (KDO 8-P synthase): CKQ84_03700.
Step 3: 3-Deoxy-D-manno-octulosonate 8-phosphate => 3-Deoxy-D-manno-octulosonate. 3-Deoxy-D-manno-octulosonate 8-phosphate + H2O <=> 3-Deoxy-D-manno-octulosonate + Orthophosphate (R03350, EC 3.1.3.45). Catalysed by 3-deoxy-D-manno-octulosonate 8-phosphate phosphatase (KDO 8-P phosphatase): CKQ84_11590.
Step 4: 3-Deoxy-D-manno-octulosonate => CMP-3-deoxy-D-manno-octulosonate. CTP + 3-Deoxy-D-manno-octulosonate <=> Diphosphate + CMP-3-deoxy-D-manno-octulosonate (R03351, EC 2.7.7.38). Catalysed by 3-deoxy-manno-octulosonate cytidylyltransferase (CMP-KDO synthetase): kdsB (CKQ84_20700).

Reaction sequence 3:
Step 1: D-Glucose 1-phosphate => dTDP-glucose. dTTP + D-Glucose 1-phosphate <=> Diphosphate + dTDP-glucose (R02328, EC 2.7.7.24). Catalysed by glucose-1-phosphate thymidylyltransferase: rfbA (CKQ84_15590).
Step 2: dTDP-glucose => dTDP-4-oxo-6-deoxy-D-glucose. dTDP-glucose <=> dTDP-4-oxo-6-deoxy-D-glucose + H2O (R06513, EC 4.2.1.46). Catalysed by dTDP-glucose 4,6-dehydratase: rfbB (CKQ84_15585).
Step 3: dTDP-4-oxo-6-deoxy-D-glucose <=> dTDP-4-dehydro-beta-L-rhamnose (R06514, EC 5.1.3.13). Catalysed by dTDP-4-dehydrorhamnose 3,5-epimerase: rfbC (CKQ84_15945).
Step 4: dTDP-4-dehydro-beta-L-rhamnose => dTDP-L-rhamnose. dTDP-L-rhamnose + NADP+ <=> dTDP-4-dehydro-beta-L-rhamnose + NADPH + H+ (R02777, EC 1.1.1.133). Catalysed by dTDP-4-dehydrorhamnose reductase: rfbD (CKQ84_00395).

Reaction sequence 4:
Step 1: 1,6-Anhydro-N-acetyl-beta-muramate => N-Acetylmuramic acid 6-phosphate. ATP + 1,6-Anhydro-N-acetyl-beta-muramate + H2O <=> ADP + N-Acetylmuramic acid 6-phosphate (R12755, EC 2.7.1.170). Catalysed by anhydro-N-acetylmuramic acid kinase: CKQ84_01730.
Step 2: N-Acetylmuramic acid 6-phosphate => N-Acetylmuramate. N-Acetylmuramic acid 6-phosphate + H2O <=> N-Acetylmuramate + Orthophosphate (R11785, EC 3.1.3.105). Catalysed by N-acetyl-D-muramate 6-phosphate phosphatase: CKQ84_20360.
Step 3: N-Acetylmuramate => N-Acetylmuramic acid alpha-1-phosphate. N-Acetylmuramate + ATP <=> N-Acetylmuramic acid alpha-1-phosphate + ADP (R11024, EC 2.7.1.221). Catalysed by N-acetylmuramate 1-kinase: CKQ84_02545.
Step 4: N-Acetylmuramic acid alpha-1-phosphate => UDP-N-acetylmuramate. N-Acetylmuramic acid alpha-1-phosphate + UTP <=> UDP-N-acetylmuramate + Diphosphate (R11025, EC 2.7.7.99). Catalysed by N-acetyl-alpha-D-muramate 1-phosphate uridylyltransferase: CKQ84_02540.

Reaction sequence 5:
Step 1: alpha-D-Glucose => alpha-D-Glucose 6-phosphate. ATP + alpha-D-Glucose <=> ADP + alpha-D-Glucose 6-phosphate (R01786, EC 2.7.1.2). Catalysed by glucokinase: CKQ84_00735.
Step 2: alpha-D-Glucose 6-phosphate => D-Glucose 1-phosphate. D-Glucose 1-phosphate <=> alpha-D-Glucose 6-phosphate (R00959, EC 5.4.2.2). Catalysed by phosphoglucomutase: CKQ84_19620.
Step 3: D-Glucose 1-phosphate => UDP-glucose. UTP + D-Glucose 1-phosphate <=> Diphosphate + UDP-glucose (R00289, EC 2.7.7.9). Catalysed by UTP--glucose-1-phosphate uridylyltransferase: galU (CKQ84_00345).

Reaction sequence 6:
Step 1: UDP-glucose => UDP-glucuronate. UDP-glucose + H2O + 2 NAD+ <=> UDP-glucuronate + 2 NADH + 2 H+ (R00286, EC 1.1.1.22). Catalysed by UDPglucose 6-dehydrogenase: CKQ84_15650.
Step 2: UDP-glucuronate <=> UDP-D-galacturonate (R01385, EC 5.1.3.6). Catalysed by UDP-glucuronate 4-epimerase: CKQ84_15645.

Reaction sequence 7 (genes listed for only part of it):
Step 1: Sedoheptulose 7-phosphate <=> D-glycero-beta-D-manno-Heptose 7-phosphate (R05645, EC 5.3.1.28). Catalysed by D-sedoheptulose 7-phosphate isomerase: CKQ84_06110.
Step 2: D-glycero-beta-D-manno-Heptose 7-phosphate => D-glycero-beta-D-manno-Heptose 1,7-bisphosphate. ATP + D-glycero-beta-D-manno-Heptose 7-phosphate <=> ADP + D-glycero-beta-D-manno-Heptose 1,7-bisphosphate (R05646, EC 2.7.1.167). Catalysed by D-beta-D-heptose 7-phosphate kinase / D-beta-D-heptose 1-phosphate adenosyltransferase: CKQ84_12665.
Step 3: D-glycero-beta-D-manno-Heptose 1,7-bisphosphate => D-glycero-beta-D-manno-Heptose 1-phosphate. D-glycero-beta-D-manno-Heptose 1,7-bisphosphate + H2O <=> D-glycero-beta-D-manno-Heptose 1-phosphate + Orthophosphate (R05647, EC 3.1.3.82). Catalysed by D-glycero-D-manno-heptose 1,7-bisphosphate phosphatase: CKQ84_17095.
Step 4: D-glycero-beta-D-manno-Heptose 1-phosphate => ADP-D-glycero-beta-D-manno-heptose. ATP + D-glycero-beta-D-manno-Heptose 1-phosphate <=> Diphosphate + ADP-D-glycero-beta-D-manno-heptose (R05644, EC 2.7.7.70). Catalysed by D-beta-D-heptose 7-phosphate kinase / D-beta-D-heptose 1-phosphate adenosyltransferase: CKQ84_12665.
Step 5: ADP-D-glycero-beta-D-manno-heptose => ADP-L-glycero-beta-D-manno-heptose. Reaction R05176. No gene is listed for this step.

Reaction sequence 8 (genes listed for only part of it):
Step 1: Sedoheptulose 7-phosphate <=> D-glycero-alpha-D-manno-Heptose 7-phosphate (R09769, EC 5.3.1.28). Catalysed by D-sedoheptulose 7-phosphate isomerase: CKQ84_06110.
Step 2: D-glycero-alpha-D-manno-Heptose 7-phosphate => D-glycero-alpha-D-manno-Heptose 1,7-bisphosphate. Reaction R09770. No gene is listed for this step.
Step 3: D-glycero-alpha-D-manno-Heptose 1,7-bisphosphate => D-glycero-alpha-D-manno-Heptose 1-phosphate. D-glycero-alpha-D-manno-Heptose 1,7-bisphosphate + H2O <=> D-glycero-alpha-D-manno-Heptose 1-phosphate + Orthophosphate (R09771, EC 3.1.3.83). Catalysed by D-glycero-D-manno-heptose 1,7-bisphosphate phosphatase: CKQ84_17095.
Step 4: D-glycero-alpha-D-manno-Heptose 1-phosphate => GDP-D-glycero-alpha-D-manno-heptose. Reaction R09772. No gene is listed for this step.

Further reactions:
  UDP-N-acetyl-alpha-D-glucosamine => UDP-2-acetamido-2,6-dideoxy-beta-L-arabino-hexos-4-ulose. UDP-N-acetyl-alpha-D-glucosamine <=> UDP-2-acetamido-2,6-dideoxy-beta-L-arabino-hexos-4-ulose + H2O (R09697, EC 4.2.1.115). Catalysed by UDP-N-acetylglucosamine 4,6-dehydratase: pseB (CKQ84_15195).
  D-Mannose 6-phosphate <=> D-Mannose 1-phosphate (R01818, EC 5.4.2.8). Catalysed by phosphomannomutase: CKQ84_23660.
  alpha-D-Galactose => alpha-D-Galactose 1-phosphate. ATP + alpha-D-Galactose <=> ADP + alpha-D-Galactose 1-phosphate (R01092, EC 2.7.1.6). Catalysed by galactokinase: galK (CKQ84_11345).
  UDP-glucose <=> UDP-alpha-D-galactose (R00291, EC 5.1.3.2). Catalysed by UDP-glucose 4-epimerase: galE (CKQ84_00350).
  D-Glucose 1-phosphate => ADP-glucose. ATP + D-Glucose 1-phosphate <=> Diphosphate + ADP-glucose (R00948, EC 2.7.7.27). Catalysed by glucose-1-phosphate adenylyltransferase: glgC (CKQ84_01030).
  alpha-D-Glucose 6-phosphate <=> D-Fructose 6-phosphate (R13199, EC 5.3.1.9). Catalysed by glucose-6-phosphate isomerase: CKQ84_02220.
  N-Acetyl-D-glucosamine => N-Acetyl-alpha-D-glucosamine 1-phosphate. N-Acetyl-D-glucosamine + ATP <=> N-Acetyl-alpha-D-glucosamine 1-phosphate + ADP (R08968, EC 2.7.1.162, 2.7.1.-). Catalysed by N-acetylmuramate 1-kinase: CKQ84_02545.
  D-Fructose => D-Fructose 6-phosphate. ATP + D-Fructose <=> ADP + D-Fructose 6-phosphate (R00760, EC 2.7.1.4). Catalysed by fructokinase: CKQ84_00385, CKQ84_01910, CKQ84_08545.

Name of this pathway: Biosynthesis of nucleotide sugars - Shewanella sp. WE21
KEGG pathway shew01250
Class: Pathway map

Modules complete in this genome:
  CMP-KDO biosynthesis, ribulose-5P => CMP-KDO (M00063)
  UDP-Glc biosynthesis, Glc => UDP-Glc (M00549)
  dTDP-L-Rha biosynthesis, Glc-1P => dTDP-L-Rha (M00793)
  UDP-GlcNAc biosynthesis, prokaryotes, Fru-6P => UDP-GlcNAc (M00909)
  UDP-MurNAc biosynthesis, Fru-6P => UDP-MurNAc (M00995)
  UDP-GlcA/GalA biosynthesis, UDP-Glc => UDP-GlcA => UDP-GalA (M00999)
  UDP-MurNAc biosynthesis, anhMurNAc => UDP-MurNAc (M00996)
